Pathway: Cysteine and methionine metabolism - Wolbachia endosymbiont of Corcyra cephalonica
KEGG pathway wee00270
Organism: Wolbachia endosymbiont of Corcyra cephalonica (Prokaryotes > Bacteria > Alphaproteobacteria > Wolbachia)
Genes are placed on KEGG's reference pathway by orthology. The organism may not use every step.
Class: Metabolism > Amino acid metabolism

Cysteine and methionine are sulfur-containing amino acids. Cysteine is synthesized from serine through different pathways in different organism groups. In bacteria and plants, cysteine is converted from serine (via acetylserine) by transfer of hydrogen sulfide. In animals, methionine-derived homocysteine is used as sulfur source and its condensation product with serine (cystathionine) is converted to cysteine. Cysteine is metabolized to pyruvate in multiple routes. Methionine is an essential amino acid, which animals cannot synthesize. In bacteria and plants, methionine is synthesized from aspartate. S-Adenosylmethionine (SAM), synthesized from methionine and ATP, is a methyl group donor in many important transfer reactions including DNA methylation for regulation of gene expression. SAM may also be used to regenerate methionine in the methionine salvage pathway.

Reactions
  L-Methionine => S-Adenosyl-L-methionine. Orthophosphate + Diphosphate + S-Adenosyl-L-methionine <=> ATP + L-Methionine + H2O (R00177, EC 2.5.1.6). Catalysed by S-adenosylmethionine synthetase: metK (LOK48_01865).
  L-Aspartate => 4-Phospho-L-aspartate. ATP + L-Aspartate <=> ADP + 4-Phospho-L-aspartate (R00480, EC 2.7.2.4). Catalysed by aspartate kinase: LOK48_04920.
  4-Phospho-L-aspartate => L-Aspartate 4-semialdehyde. L-Aspartate 4-semialdehyde + Orthophosphate + NADP+ <=> 4-Phospho-L-aspartate + NADPH + H+ (R02291, EC 1.2.1.11). Catalysed by aspartate-semialdehyde dehydrogenase: LOK48_04035.
  L-Cystathionine => L-Homocysteine. L-Cystathionine + H2O <=> L-Homocysteine + Ammonia + Pyruvate (R01286, EC 4.4.1.13). Catalysed by cysteine-S-conjugate beta-lyase: metC (LOK48_00645).
  (S)-2-Aminobutanoate => gamma-L-Glutamyl-L-2-aminobutyrate. ATP + L-Glutamate + (S)-2-Aminobutanoate <=> ADP + Orthophosphate + gamma-L-Glutamyl-L-2-aminobutyrate (R10993, EC 6.3.2.2). Catalysed by glutamate---cysteine ligase: gshA (LOK48_03875).
  gamma-L-Glutamyl-L-2-aminobutyrate => Ophthalmate. ATP + gamma-L-Glutamyl-L-2-aminobutyrate + Glycine <=> ADP + Orthophosphate + Ophthalmate (R10994, EC 6.3.2.3). Catalysed by glutathione synthase: gshB (LOK48_04935).
  L-Cysteine <=> Pyruvate. L-Cysteine + H2O <=> Hydrogen sulfide + Pyruvate + Ammonia (R00782, EC 4.4.1.13). Catalysed by cysteine-S-conjugate beta-lyase: metC.
  3-Sulfino-L-alanine => 3-Sulfinylpyruvate. 3-Sulfino-L-alanine + 2-Oxoglutarate <=> 3-Sulfinylpyruvate + L-Glutamate (R02619, EC 2.6.1.1). Catalysed by aspartate aminotransferase: LOK48_03465.
  L-Cysteine <=> Mercaptopyruvate. L-Cysteine + 2-Oxoglutarate <=> Mercaptopyruvate + Glutamate (R00896, EC 2.6.1.1). Catalysed by aspartate aminotransferase: LOK48_03465.
  L-Cysteate <=> 3-Sulfopyruvate. L-Cysteate + 2-Oxoglutarate <=> 3-Sulfopyruvate + L-Glutamate (R02433, EC 2.6.1.1). Catalysed by aspartate aminotransferase: LOK48_03465.
  L-Cystine => Thiocysteine. L-Cystine + H2O <=> Pyruvate + Ammonia + Thiocysteine (R02408, EC 4.4.1.13). Catalysed by cysteine-S-conjugate beta-lyase: metC.
  (2R)-3-Sulfolactate <=> 3-Sulfopyruvate. (2R)-3-Sulfolactate + NAD+ <=> 3-Sulfopyruvate + NADH + H+ (R07136, EC 1.1.1.37). Catalysed by malate dehydrogenase: mdh (LOK48_05150).

Compounds on the reference map, across all species
S-Adenosyl-L-methionine; S-Adenosyl-L-homocysteine; Pyruvate; L-Alanine; L-Aspartate; Glutathione; Sulfate; L-Serine; L-Methionine; Sulfite; L-Cysteine; 2-Oxobutanoate; L-Homocysteine; 5'-Methylthioadenosine; 3-Phospho-D-glycerate; L-Homoserine; Hydrogen sulfide; Methanethiol; L-Aspartate 4-semialdehyde; L-Cystine; L-Cysteate; 3-Sulfino-L-alanine; D-Cysteine; Mercaptopyruvate; O-Acetyl-L-serine; O-Phospho-L-serine; O-Acetyl-L-homoserine; O-Phospho-L-homoserine; O-Succinyl-L-homoserine; S-Adenosylmethioninamine; 4-Methylthio-2-oxobutanoic acid; 1-Aminocyclopropane-1-carboxylate; L-Homocystine; Thiocysteine; Dehydroalanine; L-Cystathionine; (S)-2-Aminobutanoate; L-Methionine S-oxide; 4-Phospho-L-aspartate; 5-Methylthio-D-ribose; N-Formylmethionine; 3-Phosphonooxypyruvate; S-Inosyl-L-homocysteine; S-Ribosyl-L-homocysteine; S-Methyl-5-thio-D-ribose 1-phosphate; S-Methyl-5-thio-D-ribulose 1-phosphate; Nicotianamine; Aminoacyl-L-methionine; S-Glutathionyl-L-cysteine; 3-Sulfinylpyruvate; 3-Sulfopyruvate; 3-Mercaptolactate; S-Sulfo-L-cysteine; Ethylene; 3-(Methylthio)propanoate; Sulfur dioxide; 1-Deoxy-D-xylulose 5-phosphate; HSO3-; (S)-3-Sulfolactate; (2R)-3-Sulfolactate; 1,2-Dihydroxy-5-(methylthio)pent-1-en-3-one; 2,3-Diketo-5-methylthiopentyl-1-phosphate; 2-Hydroxy-3-keto-5-methylthiopentenyl-1-phosphate; N-Acyl-L-homoserine lactone; 5'-S-Methyl-5'-thioinosine; gamma-L-Glutamyl-L-2-aminobutyrate; Ophthalmate; S-Methyl-1-thio-D-xylulose 5-phosphate

Related pathways
  Glycolysis / Gluconeogenesis; Alanine, aspartate and glutamate metabolism; Glycine, serine and threonine metabolism; Glutathione metabolism; Pyruvate metabolism; Propanoate metabolism; Pantothenate and CoA biosynthesis; Terpenoid backbone biosynthesis
